One subsystem of 141 (SBRG/bigg_models), a genome-scale metabolic model of an organism or community that the file does not name: 8 reactions and 10 genes.

1. Isocitrate lyase, EC 4.1.3.1
   Isocitrate => Succinate + Glyoxylate  (cytosol)
   Genes: ECOK1_4492

2. Malate synthase, EC 2.3.3.9
   Acetyl-CoA + Glyoxylate + H2O => H+ + CoA + L-Malate  (cytosol)
   Genes: ECOK1_4491 or ECOK1_3387

3. Malic enzyme (NAD), EC 1.1.1.38, 1.1.1.39
   NAD+ + L-Malate => Pyruvate + CO2 + NADH  (cytosol)
   Genes: ECOK1_1636

4. Malic enzyme (NADP), EC 1.1.1.40
   NADP+ + L-Malate => NADPH + Pyruvate + CO2  (cytosol)
   Genes: ECOK1_2769

5. Inorganic diphosphatase, EC 3.6.1.1
   H2O + Diphosphate => 2 Phosphate + H+  (cytosol)
   Genes: ECOK1_3123 or ECOK1_4742 or ECOK1_2798

6. Inorganic triphosphatase, EC 3.6.1.25
   H2O + Inorganic triphosphate => Diphosphate + Phosphate + H+  (cytosol)
   Genes: ECOK1_2798 or ECOK1_3123

7. Phosphoenolpyruvate carboxylase, EC 4.1.1.31
   H2O + CO2 + Phosphoenolpyruvate => Phosphate + H+ + Oxaloacetate  (cytosol)
   Genes: ECOK1_4428

8. Phosphoenolpyruvate carboxykinase, EC 4.1.1.49
   Oxaloacetate + ATP => Phosphoenolpyruvate + ADP + CO2  (cytosol)
   Genes: ECOK1_3817

Subsystem: Anaplerotic Reactions